Fructose and mannose metabolism in Clostridium sporogenes ATCC 15579
Subsystem of . (ModelSEED/MicrobiomeNotebooks), a genome-scale metabolic model of Clostridium sporogenes ATCC 15579. It holds 6 reactions and 6 genes.
The model file names no subsystems; reactions are grouped by the subsystem or pathway that their identifiers have in BiGG, VMH, KEGG or MetaCyc, so a group may be only a fragment of its pathway.

- ATP + D-fructose-1-phosphate -> ADP + H+ + D-fructose-1,6-bisphosphate in the cytosol. ATP:D-fructose-1-phosphate 6-phosphotransferase (EC 2.7.1.56), encoded by IBJDOL_09065 or IBJDOL_10305.
- NAD + Sorbitol 6-phosphate <-> NADH + H+ + D-fructose-6-phosphate in the cytosol. D-sorbitol-6-phosphate:NAD 2-oxidoreductase (EC 1.1.1.140), encoded by IBJDOL_17700.
- D-fructose-1-phosphate <-> Glycerone-phosphate + D-Glyceraldehyde in the cytosol. D-Fructose 1-phosphate D-glyceraldehyde-3-phosphate-lyase (EC 4.1.2.13), encoded by IBJDOL_01105.
- D-mannose-6-phosphate <-> D-Mannose1-phosphate in the cytosol. D-Mannose 6-phosphate 1,6-phosphomutase (EC 5.4.2.8), encoded by IBJDOL_15930.
- GTP + D-Mannose1-phosphate -> PPi + GDP-mannose in the cytosol. GTP:alpha-D-mannose-1-phosphate guanylyltransferase (EC 2.7.7.13), encoded by IBJDOL_00635.
- GDP + D-Mannose1-phosphate -> Phosphate + GDP-mannose in the cytosol. GDP:D-mannose-1-phosphate guanylyltransferase (EC 2.7.7.22), encoded by IBJDOL_00635.